Galactose metabolism in Leuconostoc carnosum (strain JB16)
Subsystem of Path2Models BMID000000142592, a genome-scale metabolic model of Leuconostoc carnosum (strain JB16). It holds 11 reactions and 14 genes.
The model assigns no subsystems; reactions are grouped by the KEGG pathway of their KEGG reaction, so a group may be only a fragment of its pathway. Arrows are two-way because the pipeline did not curate directions.

- alpha-D-glucose 6-phosphate(2-) ⇌ alpha-D-glucose 1-phosphate(2-) in the intracellular. alpha-D-Glucose 1-phosphate 1,6-phosphomutase (EC 5.4.2.10, 5.4.2.2, 5.4.2.5, 5.4.2.6, 5.4.2.8), encoded by C270_02470.
- H(+) + diphosphate(3-) + UDP-D-glucose(2-) ⇌ H(+) + UTP (3-) + alpha-D-glucose 1-phosphate(2-) in the intracellular. UTP:alpha-D-glucose-1-phosphate uridylyltransferase (EC 2.7.7.9), encoded by C270_02450.
- H(+) + alpha-D-glucose 6-phosphate(2-) + ADP ⇌ ATP + alpha-D-glucose in the intracellular. ATP:alpha-D-glucose 6-phosphotransferase (EC 2.7.1.1, 2.7.1.2), encoded by C270_02930.
- H2O + alpha-D-glucose 6-phosphate(2-) ⇌ phosphate + alpha-D-glucose in the intracellular. alpha-D-Glucose 6-phosphate phosphohydrolase (EC 3.1.3.9), encoded by C270_02930.
- 2 H(+) + galactitol 1-phosphate + Protein histidine ⇌ galactitol + Protein N(pi)-phospho-L-histidine in the intracellular. Protein-N(pai)-phosphohistidine:sugar N(pai)-phosphotransferase (EC 2.7.1.69), encoded by C270_02620 or C270_02625 or C270_02630.
- 2 H(+) + Protein histidine + N-acetyl-D-galactosamine 6-phosphate ⇌ N-acetyl-D-galactosamine + Protein N(pi)-phospho-L-histidine in the intracellular. Protein-N(pai)-phosphohistidine:N-Acetyl-D-galactosamine N(pai)-phosphotransferase (EC 2.7.1.69), encoded by C270_04405.
- 2 H(+) + D-galactosamine 6-phosphate + Protein histidine ⇌ Protein N(pi)-phospho-L-histidine + D-Chondrosamine in the intracellular. Protein-N(pai)-phosphohistidine:D-Galactosamine N(pai)-phosphotransferase (EC 2.7.1.69), encoded by C270_04405.
- stachyose + H2O ⇌ beta-D-fructofuranose + manninotriose in the intracellular. Stachyose fructohydrolase (EC 3.2.1.26), encoded by C270_03080 or C270_07550.
- H2O + raffinose ⇌ melibiose + beta-D-fructofuranose in the intracellular. Raffinose fructohydrolase (EC 3.2.1.26), encoded by C270_03080 or C270_07550.
- sucrose + H2O ⇌ beta-D-fructofuranose + D-glucopyranose in the intracellular. sucrose glucohydrolase (EC 3.2.1.10, 3.2.1.20, 3.2.1.26, 3.2.1.48), encoded by C270_00255 or C270_04055 or C270_04715 or C270_04725.
- UDP-D-glucose(2-) ⇌ UDP-alpha-D-galactose in the intracellular. UDP-glucose 4-epimerase (EC 5.1.3.2), encoded by C270_01185.